L-idonate degradation in Escherichia coli K-12
Subsystem of Escherichia_coli_K12_SEED_model (yw595/SEED), a genome-scale metabolic model of Escherichia coli K-12. It holds 3 reactions and 2 genes.
The model file names no subsystems; reactions are grouped by the subsystem or pathway that their identifiers have in BiGG, VMH, KEGG or MetaCyc, so a group may be only a fragment of its pathway.

reaction | equation | compartment | EC | gene rule | PMID
rxn01278_2: D-Gluconate:NADP+ 5-oxidoreductase | NADP + GLCN <=> NADPH + H+ + 5-Dehydrogluconate | cytosol | 1.1.1.69 | idnO [b4266] | -
rxn03953_2: L-Idonate:NAD oxidoreductase | NAD + L-Idonate <=> NADH + H+ + 5-Dehydrogluconate | cytosol | 1.1.1.264 | idnD [b4267] | -
rxn03954_2: L-Idonate:NADP oxidoreductase | NADP + L-Idonate <=> NADPH + H+ + 5-Dehydrogluconate | cytosol | 1.1.1.128 | idnD [b4267] | -